Histidine metabolism in Escherichia coli str. K-12 substr. MG1655
Subsystem of ReBMGlu (HelgeMonsson/MasterThesis), a genome-scale metabolic model of Escherichia coli str. K-12 substr. MG1655. It holds 10 reactions and 9 genes.
The model file names no subsystems; reactions are grouped by the subsystem or pathway that their identifiers have in BiGG, VMH, KEGG or MetaCyc, so a group may be only a fragment of its pathway.

- ATP + Alpha-D-Ribose 5-phosphate <-> AMP + H+ + 5-Phospho-alpha-D-ribose 1-diphosphate in the cytosol. Phosphoribosylpyrophosphate synthetase (EC 2.7.6.1), encoded by prs [b1207].
- ATP + 5-Phospho-alpha-D-ribose 1-diphosphate -> Diphosphate + 1-(5-Phosphoribosyl)-ATP in the cytosol. ATP phosphoribosyltransferase (EC 2.4.2.17), encoded by hisG [b2019].
- H2O + 1-(5-Phosphoribosyl)-ATP -> H+ + Diphosphate + 1-(5-Phosphoribosyl)-AMP in the cytosol. Phosphoribosyl-ATP pyrophosphatase (EC 3.6.1.31), encoded by hisI [b2026].
- H2O + 1-(5-Phosphoribosyl)-AMP -> 1-(5-Phosphoribosyl)-5-[(5-phosphoribosylamino)methylideneamino]imidazole-4-carboxamide in the cytosol. Phosphoribosyl-AMP cyclohydrolase (EC 3.5.4.19), encoded by hisI [b2026].
- 1-(5-Phosphoribosyl)-5-[(5-phosphoribosylamino)methylideneamino]imidazole-4-carboxamide <-> 5-[(5-phospho-1-deoxyribulos-1-ylamino)methylideneamino]-1-(5-phosphoribosyl)imidazole-4-carboxamide in the cytosol. 1-(5-phosphoribosyl)-5-[(5-phosphoribosylamino)methylideneamino)imidazole-4-carboxamide isomerase (EC 5.3.1.16), encoded by hisA [b2024].
- L-Glutamine + 5-[(5-phospho-1-deoxyribulos-1-ylamino)methylideneamino]-1-(5-phosphoribosyl)imidazole-4-carboxamide -> 5-Amino-1-(5-Phospho-D-ribosyl)imidazole-4-carboxamide + D-erythro-1-(Imidazol-4-yl)glycerol 3-phosphate + L-Glutamate + H+ in the cytosol. Imidazole-glycerol-3-phosphate synthase (EC 2.4.2.-, 4.1.3.-, 4.3.2.), encoded by hisH [b2023] and hisF [b2025].
- D-erythro-1-(Imidazol-4-yl)glycerol 3-phosphate -> H2O + 3-(Imidazol-4-yl)-2-oxopropyl phosphate in the cytosol. Imidazoleglycerol-phosphate dehydratase (EC 4.2.1.19), encoded by hisB [b2022].
- L-Glutamate + 3-(Imidazol-4-yl)-2-oxopropyl phosphate -> 2-Oxoglutarate + L-Histidinol phosphate in the cytosol. Histidinol-phosphate transaminase (EC 2.6.1.9), encoded by hisC [b2021].
- H2O + L-Histidinol phosphate -> L-Histidinol + Phosphate in the cytosol. Histidinol-phosphatase (EC 3.1.3.15), encoded by hisB [b2022].
- H2O + L-Histidinol + 2 NAD+ -> 3 H+ + L-Histidine + 2 NADH in the cytosol. Histidinol dehydrogenase (EC 1.1.1.23), encoded by hisD [b2020].

Genes: hisG, hisD, hisB, hisC, hisH, hisF, hisI, hisA, prs